One subsystem of iCTH725 (maranasgroup/iCTH669), a genome-scale metabolic model of an organism or community that the file does not name: 5 reactions and 4 genes.
The model file names no subsystems; reactions are grouped by the subsystem or pathway that their identifiers have in BiGG, VMH, KEGG or MetaCyc, so a group may be only a fragment of its pathway.

1. 5-Formyltetrahydrofolate cyclo-ligase (ADP-forming), EC 6.3.3.2
   5 Formyltetrahydrofolate c + ATP_c → ADP_c + 5 10 Methenyltetrahydrofolate c + Phosphate_c  (cytosol)
   Genes: CLO1313_RS04920_CDS_1 [CLO1313_RS04920]

2. N2-Formyl-N1-(5-phospho-D-ribosyl)glycinamide formyltransferase, chloroplast, EC 2.1.2.2
   GAR_c + H2O_c + 5 10 Methenyltetrahydrofolate c → N Formyl GAR c + 2 H plus c + Tetrahydrofolate_c  (cytosol)
   Genes: CLO1313_RS05155_CDS_1 [CLO1313_RS05155]

3. Dihydrofolate reductase (NAD+), EC 1.5.1.3
   Dihydrofolate_c + H plus c + NADH_c → NAD_c + Tetrahydrofolate_c  (cytosol)
   Genes: CLO1313_RS05255_CDS_1 [CLO1313_RS05255]

4. 5-methyltetrahydrofolate:NADP+ oxidoreductase, EC 1.5.1.20
   H plus c + 5 10 Methylenetetrahydrofolate c + NADPH_c → 5 Methyltetrahydrofolate c + NADP_c  (cytosol)
   Genes: CLO1313_RS10810_CDS_1 [CLO1313_RS10810]

5. 5-methyltetrahydrofolate:NAD+ oxidoreductase, EC 1.5.1.20
   H plus c + 5 10 Methylenetetrahydrofolate c + NADH_c → 5 Methyltetrahydrofolate c + NAD_c  (cytosol)
   Genes: CLO1313_RS10810_CDS_1 [CLO1313_RS10810]

Genes: CLO1313_RS05255_CDS_1, CLO1313_RS10810_CDS_1, CLO1313_RS04920_CDS_1, CLO1313_RS05155_CDS_1

Subsystem: One carbon pool by folate